One subsystem of Methanosarcina_barkeri_str._fusaro_SEED_model (yw595/SEED), a genome-scale metabolic model of Methanosarcina barkeri str. Fusaro: 4 reactions and 1 gene.
The model file names no subsystems; reactions are grouped by the subsystem or pathway that their identifiers have in BiGG, VMH, KEGG or MetaCyc, so a group may be only a fragment of its pathway.

reaction | equation | compartment | EC | gene rule | PMID
Ribonucleotide reductase: GTP | GTP + trdrd -> H2O + dGTP + trdox | cytosol | 1.17.4.2 | peg.1048 | -
Ribonucleotide reductase: ATP | ATP + trdrd -> H2O + dATP + trdox | cytosol | 1.17.4.2 | peg.1048 | -
Ribonucleotide reductase: UTP | UTP + trdrd -> H2O + dUTP + trdox | cytosol | 1.17.4.2 | peg.1048 | -
Ribonucleotide reductase: CTP | CTP + trdrd -> H2O + dCTP + trdox | cytosol | 1.17.4.2 | peg.1048 | -

Subsystem: Ribonucleotide reduction